A KEGG organism pathway
Organism: Geobacter sp. SVR (Prokaryotes > Bacteria > Thermodesulfobacteriota > Geobacter)
Genes are placed on KEGG's reference pathway by orthology. The organism may not use every step.

Reactions
* Phenylacetic acid => Phenylacetyl-CoA. ATP + Phenylacetic acid + CoA <=> AMP + Diphosphate + Phenylacetyl-CoA (R02539, EC 6.2.1.30). Catalysed by phenylacetate-CoA ligase: paaK-1 (GSVR_22250), paaK-2 (GSVR_23060).
* (3S)-3-Hydroxyadipyl-CoA => 3-Oxoadipyl-CoA. (3S)-3-Hydroxyadipyl-CoA + NAD+ <=> 3-Oxoadipyl-CoA + NADH + H+ (R06941, EC 1.1.1.157). Catalysed by 3-hydroxybutyryl-CoA dehydrogenase: GSVR_10850.
* Phenylpyruvate <=> L-Phenylalanine. L-Phenylalanine + 2-Oxoglutarate <=> Phenylpyruvate + L-Glutamate (R00694, EC 2.6.1.1, 2.6.1.9). Catalysed by histidinol-phosphate aminotransferase: hisC (GSVR_07070); aspartate aminotransferase: GSVR_14550.

This pathway is Phenylalanine metabolism - Geobacter sp. SVR.
KEGG pathway gev00360
Class: Metabolism > Amino acid metabolism
